Phosphonate and phosphinate metabolism in Parabacteroides merdae ATCC 43184
Subsystem of Parabacteroides merdae ATCC 43184 (medlocklab/iterative_pfba), a genome-scale metabolic model of Parabacteroides merdae ATCC 43184. It holds 3 reactions and 3 genes.
The model file names no subsystems; reactions are grouped by the subsystem or pathway that their identifiers have in BiGG, VMH, KEGG or MetaCyc, so a group may be only a fragment of its pathway.

reaction | equation | compartment | EC | gene rule | PMID
CTP:ethanolamine-phosphate cytidylyltransferase | CTP + Ciliatine <=> PPi + H+ + CMPciliatine | cytosol | 2.7.7.14 | 411477_._4_._peg_._2880 | -
(2-Aminoethyl)phosphonate:pyruvate aminotransferase | Pyruvate + Ciliatine <=> L-Alanine + Phosphonoacetaldehyde | cytosol | 2.6.1.37 | 411477_._4_._peg_._2734 | -
2-Phosphonoacetaldehyde phosphonohydrolase | H2O + Phosphonoacetaldehyde => Phosphate + H+ + Acetaldehyde | cytosol | 3.11.1.1 | 411477_._4_._peg_._2733 | -